Thiamine metabolism in Gardnerella vaginalis
Subsystem of 2702.457 (emmamglass/bacterialvaginosis_interactions), a genome-scale metabolic model of Gardnerella vaginalis. It holds 4 reactions and 3 genes.
The model file names no subsystems; reactions are grouped by the subsystem or pathway that their identifiers have in BiGG, VMH, KEGG or MetaCyc, so a group may be only a fragment of its pathway.
The model names genes by KEGG entries, such as psuu:Psuf_007680. These are probably homologs, not this organism's own genes.

1. Thiamin Diphosphate Phosphohydrolase (rxn31790_c), EC 3.6.1.15
   TPP + H2O <=> Phosphate + H+ + Thiamine phosphate  (cytosol)
   Genes: psuu:Psuf_007680

2. Rxnqt-4191.D (rxn33098_c), EC 3.1.3.-, 3.1.3.100, 3.1.3.2
   H2O + Thiamine phosphate => Phosphate + H+ + Thiamin  (cytosol)
   Genes: psuu:Psuf_007680

3. glycine oxidase (rxn07295_c), EC 1.4.3.19
   Glycine => Iminoglycine + 2 H+  (cytosol)
   Genes: gva:HMPREF0424_1286

4. Hydroxyethylthiazole Kinase (rxn31983_c), EC 2.7.1.50
   4-Methyl-5--2-hydroxyethyl-thiazole + ATP <=> 4-Methyl-5--2-phosphoethyl-thiazole + ADP + H+  (cytosol)
   Genes: gva:HMPREF0424_1158